A KEGG organism pathway
Organism: Mycolicibacterium crocinum (Prokaryotes > Bacteria > Actinomycetota > Mycolicibacterium)
Projected from a reference pathway through KEGG orthologs, so not all of it need apply to this organism.

Reaction sequence 1:
1) Pyruvate => (S)-2-Acetolactate. (S)-2-Acetolactate + CO2 <=> 2 Pyruvate (R00226, EC 2.2.1.6). Catalysed by acetolactate synthase I/II/III large subunit: MI149_06080, MI149_09080, MI149_10905, MI149_26035; acetolactate synthase I/III small subunit: ilvN (MI149_10910).
2) (S)-2-Acetolactate <=> 3-Hydroxy-3-methyl-2-oxobutanoic acid (R05071, EC 1.1.1.86). Catalysed by ketol-acid reductoisomerase: ilvC (MI149_10915).
3) 3-Hydroxy-3-methyl-2-oxobutanoic acid => (R)-2,3-Dihydroxy-3-methylbutanoate. (R)-2,3-Dihydroxy-3-methylbutanoate + NADP+ <=> 3-Hydroxy-3-methyl-2-oxobutanoic acid + NADPH + H+ (R04440, EC 1.1.1.86). Catalysed by ketol-acid reductoisomerase: ilvC.
* Alternative to steps 2-3: (S)-2-Acetolactate => (R)-2,3-Dihydroxy-3-methylbutanoate. (R)-2,3-Dihydroxy-3-methylbutanoate + NADP+ <=> (S)-2-Acetolactate + NADPH + H+ (R04439, EC 1.1.1.86). Catalysed by ketol-acid reductoisomerase: ilvC.
4) (R)-2,3-Dihydroxy-3-methylbutanoate => 3-Methyl-2-oxobutanoic acid. (R)-2,3-Dihydroxy-3-methylbutanoate <=> 3-Methyl-2-oxobutanoic acid + H2O (R04441, EC 4.2.1.9). Catalysed by dihydroxy-acid dehydratase: ilvD (MI149_01755).
5) 3-Methyl-2-oxobutanoic acid <=> L-Valine. L-Valine + 2-Oxoglutarate <=> 3-Methyl-2-oxobutanoic acid + L-Glutamate (R01214, EC 2.6.1.42). Catalysed by branched-chain amino acid aminotransferase: MI149_04800, MI149_19065.
6) New starting compound: 2-Oxobutanoate => (S)-2-Aceto-2-hydroxybutanoate. Pyruvate + 2-Oxobutanoate <=> (S)-2-Aceto-2-hydroxybutanoate + CO2 (R08648, EC 2.2.1.6). Catalysed by acetolactate synthase I/II/III large subunit: MI149_06080, MI149_09080, MI149_10905, MI149_26035; acetolactate synthase I/III small subunit: ilvN.
7) (S)-2-Aceto-2-hydroxybutanoate <=> (R)-3-Hydroxy-3-methyl-2-oxopentanoate (R05069, EC 1.1.1.86). Catalysed by ketol-acid reductoisomerase: ilvC.
8) (R)-3-Hydroxy-3-methyl-2-oxopentanoate => (R)-2,3-Dihydroxy-3-methylpentanoate. (R)-2,3-Dihydroxy-3-methylpentanoate + NADP+ <=> (R)-3-Hydroxy-3-methyl-2-oxopentanoate + NADPH + H+ (R05068, EC 1.1.1.86). Catalysed by ketol-acid reductoisomerase: ilvC.
9) (R)-2,3-Dihydroxy-3-methylpentanoate => (S)-3-Methyl-2-oxopentanoic acid. (R)-2,3-Dihydroxy-3-methylpentanoate <=> (S)-3-Methyl-2-oxopentanoic acid + H2O (R05070, EC 4.2.1.9). Catalysed by dihydroxy-acid dehydratase: ilvD.
10) (S)-3-Methyl-2-oxopentanoic acid <=> L-Isoleucine. L-Isoleucine + 2-Oxoglutarate <=> (S)-3-Methyl-2-oxopentanoic acid + L-Glutamate (R02199, EC 2.6.1.42). Catalysed by branched-chain amino acid aminotransferase: MI149_04800, MI149_19065.

Reaction sequence 2:
1) L-Aspartate => 4-Phospho-L-aspartate. ATP + L-Aspartate <=> ADP + 4-Phospho-L-aspartate (R00480, EC 2.7.2.4). Catalysed by aspartate kinase: MI149_27245.
2) 4-Phospho-L-aspartate => L-Aspartate 4-semialdehyde. L-Aspartate 4-semialdehyde + Orthophosphate + NADP+ <=> 4-Phospho-L-aspartate + NADPH + H+ (R02291, EC 1.2.1.11). Catalysed by aspartate-semialdehyde dehydrogenase: MI149_27240.
3) L-Aspartate 4-semialdehyde => (2S,4S)-4-Hydroxy-2,3,4,5-tetrahydrodipicolinate. L-Aspartate 4-semialdehyde + Pyruvate <=> (2S,4S)-4-Hydroxy-2,3,4,5-tetrahydrodipicolinate + H2O (R10147, EC 4.3.3.7). Catalysed by 4-hydroxy-tetrahydrodipicolinate synthase: MI149_00545, dapA (MI149_12135), MI149_25130.
4) (2S,4S)-4-Hydroxy-2,3,4,5-tetrahydrodipicolinate => 2,3,4,5-Tetrahydrodipicolinate. 2,3,4,5-Tetrahydrodipicolinate + NAD+ + H2O <=> (2S,4S)-4-Hydroxy-2,3,4,5-tetrahydrodipicolinate + NADH + H+ (R04198, EC 1.17.1.8). Catalysed by 4-hydroxy-tetrahydrodipicolinate reductase: dapB (MI149_12015), MI149_21055. Alternatively: 2,3,4,5-Tetrahydrodipicolinate + NADP+ + H2O <=> (2S,4S)-4-Hydroxy-2,3,4,5-tetrahydrodipicolinate + NADPH + H+ (R04199, EC 1.17.1.8). Catalysed by 4-hydroxy-tetrahydrodipicolinate reductase: dapB, MI149_21055.
5) 2,3,4,5-Tetrahydrodipicolinate => N-Succinyl-2-L-amino-6-oxoheptanedioate. Succinyl-CoA + 2,3,4,5-Tetrahydrodipicolinate + H2O <=> CoA + N-Succinyl-2-L-amino-6-oxoheptanedioate (R04365, EC 2.3.1.117). Catalysed by 2,3,4,5-tetrahydropyridine-2,6-dicarboxylate N-succinyltransferase: dapD (MI149_23190).
6) N-Succinyl-2-L-amino-6-oxoheptanedioate => N-Succinyl-LL-2,6-diaminoheptanedioate. N-Succinyl-LL-2,6-diaminoheptanedioate + 2-Oxoglutarate <=> N-Succinyl-2-L-amino-6-oxoheptanedioate + L-Glutamate (R04475, EC 2.6.1.17). Catalysed by acetylornithine/N-succinyldiaminopimelate aminotransferase: MI149_17955; N-succinyldiaminopimelate aminotransferase: MI149_24915.
7) N-Succinyl-LL-2,6-diaminoheptanedioate => LL-2,6-Diaminoheptanedioate. N-Succinyl-LL-2,6-diaminoheptanedioate + H2O <=> Succinate + LL-2,6-Diaminoheptanedioate (R02734, EC 3.5.1.18). Catalysed by succinyl-diaminopimelate desuccinylase: dapE (MI149_23185).
8) LL-2,6-Diaminoheptanedioate <=> meso-2,6-Diaminoheptanedioate (R02735, EC 5.1.1.7). Catalysed by diaminopimelate epimerase: dapF (MI149_12310).
9) meso-2,6-Diaminoheptanedioate => L-Lysine. meso-2,6-Diaminoheptanedioate <=> L-Lysine + CO2 (R00451, EC 4.1.1.20). Catalysed by diaminopimelate decarboxylase: lysA (MI149_13940), lysA (MI149_22420).

Reaction sequence 3:
1) 5-Phospho-alpha-D-ribose 1-diphosphate => 1-(5-Phospho-D-ribosyl)-ATP. 1-(5-Phospho-D-ribosyl)-ATP + Diphosphate <=> ATP + 5-Phospho-alpha-D-ribose 1-diphosphate (R01071, EC 2.4.2.17). Catalysed by ATP phosphoribosyltransferase: hisG (MI149_18495).
2) 1-(5-Phospho-D-ribosyl)-ATP => Phosphoribosyl-AMP. 1-(5-Phospho-D-ribosyl)-ATP + H2O <=> Phosphoribosyl-AMP + Diphosphate (R04035, EC 3.6.1.31). Catalysed by phosphoribosyl-ATP pyrophosphohydrolase: MI149_18500.
3) Phosphoribosyl-AMP => 5-(5-Phospho-D-ribosylaminoformimino)-1-(5-phosphoribosyl)-imidazole-4-carboxamide. Phosphoribosyl-AMP + H2O <=> 5-(5-Phospho-D-ribosylaminoformimino)-1-(5-phosphoribosyl)-imidazole-4-carboxamide (R04037, EC 3.5.4.19). Catalysed by phosphoribosyl-AMP cyclohydrolase: hisI (MI149_14670).
4) 5-(5-Phospho-D-ribosylaminoformimino)-1-(5-phosphoribosyl)-imidazole-4-carboxamide <=> N-(5'-Phospho-D-1'-ribulosylformimino)-5-amino-1-(5''-phospho-D-ribosyl)-4-imidazolecarboxamide (R04640, EC 5.3.1.16). Catalysed by phosphoribosyl isomerase A: priA (MI149_14655).
5) N-(5'-Phospho-D-1'-ribulosylformimino)-5-amino-1-(5''-phospho-D-ribosyl)-4-imidazolecarboxamide => D-erythro-1-(Imidazol-4-yl)glycerol 3-phosphate. N-(5'-Phospho-D-1'-ribulosylformimino)-5-amino-1-(5''-phospho-D-ribosyl)-4-imidazolecarboxamide + L-Glutamine <=> D-erythro-1-(Imidazol-4-yl)glycerol 3-phosphate + 1-(5'-Phosphoribosyl)-5-amino-4-imidazolecarboxamide + L-Glutamate (R04558, EC 4.3.2.10). Catalysed by imidazole glycerol-phosphate synthase subunit HisF: hisF (MI149_14665); imidazole glycerol-phosphate synthase subunit HisH: hisH (MI149_14650).
6) D-erythro-1-(Imidazol-4-yl)glycerol 3-phosphate => 3-(Imidazol-4-yl)-2-oxopropyl phosphate. D-erythro-1-(Imidazol-4-yl)glycerol 3-phosphate <=> 3-(Imidazol-4-yl)-2-oxopropyl phosphate + H2O (R03457, EC 4.2.1.19). Catalysed by imidazoleglycerol-phosphate dehydratase: hisB (MI149_14645).
7) 3-(Imidazol-4-yl)-2-oxopropyl phosphate => L-Histidinol phosphate. L-Histidinol phosphate + 2-Oxoglutarate <=> 3-(Imidazol-4-yl)-2-oxopropyl phosphate + L-Glutamate (R03243, EC 2.6.1.9). Catalysed by histidinol-phosphate aminotransferase: MI149_06095, MI149_14640, hisC (MI149_27800).
8) L-Histidinol phosphate => L-Histidinol. L-Histidinol phosphate + H2O <=> L-Histidinol + Orthophosphate (R03013, EC 3.1.3.15). Catalysed by histidinol-phosphatase: hisN (MI149_10530).
9) L-Histidinol => L-Histidinal. L-Histidinol + NAD+ <=> L-Histidinal + NADH + H+ (R03012, EC 1.1.1.23). Catalysed by histidinol dehydrogenase: hisD (MI149_14635).
10) L-Histidinal => L-Histidine. L-Histidinal + H2O + NAD+ <=> L-Histidine + NADH + H+ (R01163, EC 1.1.1.23). Catalysed by histidinol dehydrogenase: hisD.

Reaction sequence 4 (genes listed for only part of it):
1) Phosphoenolpyruvate + D-Erythrose 4-phosphate => 2-Dehydro-3-deoxy-D-arabino-heptonate 7-phosphate. Phosphoenolpyruvate + D-Erythrose 4-phosphate + H2O <=> 2-Dehydro-3-deoxy-D-arabino-heptonate 7-phosphate + Orthophosphate (R01826, EC 2.5.1.54). Catalysed by 3-deoxy-7-phosphoheptulonate synthase: MI149_18885; 3-deoxy-7-phosphoheptulonate synthase: aroF (MI149_04815).
2) 2-Dehydro-3-deoxy-D-arabino-heptonate 7-phosphate => 3-Dehydroquinate. 2-Dehydro-3-deoxy-D-arabino-heptonate 7-phosphate <=> 3-Dehydroquinate + Orthophosphate (R03083, EC 4.2.3.4). Catalysed by 3-dehydroquinate synthase: aroB (MI149_13725).
3) 3-Dehydroquinate => 3-Dehydroshikimate. 3-Dehydroquinate <=> 3-Dehydroshikimate + H2O (R03084, EC 4.2.1.10). Catalysed by 3-dehydroquinate dehydratase II: aroQ (MI149_13730).
4) 3-Dehydroshikimate => Shikimate. Reaction R02413. No gene is listed for this step.
5) Shikimate => Shikimate 3-phosphate. ATP + Shikimate <=> ADP + Shikimate 3-phosphate (R02412, EC 2.7.1.71). Catalysed by shikimate kinase: MI149_13720.
6) Shikimate 3-phosphate => 5-O-(1-Carboxyvinyl)-3-phosphoshikimate. Phosphoenolpyruvate + Shikimate 3-phosphate <=> Orthophosphate + 5-O-(1-Carboxyvinyl)-3-phosphoshikimate (R03460, EC 2.5.1.19). Catalysed by 3-phosphoshikimate 1-carboxyvinyltransferase: aroA (MI149_08635).
7) 5-O-(1-Carboxyvinyl)-3-phosphoshikimate => Chorismate. 5-O-(1-Carboxyvinyl)-3-phosphoshikimate <=> Chorismate + Orthophosphate (R01714, EC 4.2.3.5). Catalysed by chorismate synthase: aroC (MI149_13715).

Reaction sequence 5:
1) Glycerone phosphate <=> D-Glyceraldehyde 3-phosphate. D-Glyceraldehyde 3-phosphate <=> Glycerone phosphate (R01015, EC 5.3.1.1). Catalysed by triosephosphate isomerase (TIM): tpiA (MI149_14035).
2) D-Glyceraldehyde 3-phosphate <=> 3-Phospho-D-glyceroyl phosphate. D-Glyceraldehyde 3-phosphate + Orthophosphate + NAD+ <=> 3-Phospho-D-glyceroyl phosphate + NADH + H+ (R01061, EC 1.2.1.12). Catalysed by glyceraldehyde 3-phosphate dehydrogenase (phosphorylating): gap (MI149_10845), gap (MI149_14025).
3) 3-Phospho-D-glyceroyl phosphate <=> 3-Phospho-D-glycerate. ATP + 3-Phospho-D-glycerate <=> ADP + 3-Phospho-D-glyceroyl phosphate (R01512, EC 2.7.2.3). Catalysed by phosphoglycerate kinase: MI149_14030.
4) 3-Phospho-D-glycerate <=> 2-Phospho-D-glycerate. 2-Phospho-D-glycerate <=> 3-Phospho-D-glycerate (R01518, EC 5.4.2.11). Catalysed by 2,3-bisphosphoglycerate-dependent phosphoglycerate mutase: MI149_04190.
5) 2-Phospho-D-glycerate <=> Phosphoenolpyruvate. 2-Phospho-D-glycerate <=> Phosphoenolpyruvate + H2O (R00658, EC 4.2.1.11). Catalysed by enolase 1/2/3: eno (MI149_23540).
6) Phosphoenolpyruvate => Pyruvate. ATP + Pyruvate <=> ADP + Phosphoenolpyruvate (R00200, EC 2.7.1.40). Catalysed by pyruvate kinase: pyk (MI149_18455), MI149_18740.

Reaction sequence 6:
1) L-Aspartate => 4-Phospho-L-aspartate. Reaction R00480 (MI149_27245), as in step 1 of reaction sequence 2.
2) 4-Phospho-L-aspartate => L-Aspartate 4-semialdehyde. Reaction R02291 (MI149_27240), as in step 2 of reaction sequence 2.
3) L-Aspartate 4-semialdehyde => L-Homoserine. L-Homoserine + NAD+ <=> L-Aspartate 4-semialdehyde + NADH + H+ (R01773, EC 1.1.1.3). Catalysed by homoserine dehydrogenase: MI149_22415. Alternatively: L-Homoserine + NADP+ <=> L-Aspartate 4-semialdehyde + NADPH + H+ (R01775, EC 1.1.1.3). Catalysed by homoserine dehydrogenase: MI149_22415.
4) L-Homoserine => O-Phospho-L-homoserine. ATP + L-Homoserine <=> ADP + O-Phospho-L-homoserine (R01771, EC 2.7.1.39). Catalysed by homoserine kinase: thrB (MI149_22405).
5) O-Phospho-L-homoserine => L-Threonine. O-Phospho-L-homoserine + H2O <=> L-Threonine + Orthophosphate (R01466, EC 4.2.3.1). Catalysed by threonine synthase: MI149_16685, thrC (MI149_22410).

Reaction sequence 7:
1) L-Glutamate => N-Acetyl-L-glutamate. Acetyl-CoA + L-Glutamate <=> CoA + N-Acetyl-L-glutamate (R00259, EC 2.3.1.1). Catalysed by amino-acid N-acetyltransferase: MI149_12185; glutamate N-acetyltransferase / amino-acid N-acetyltransferase: argJ (MI149_17965); N-acetylglutamate synthase: MI149_03715.
2) N-Acetyl-L-glutamate => N-Acetyl-L-glutamate 5-phosphate. ATP + N-Acetyl-L-glutamate <=> ADP + N-Acetyl-L-glutamate 5-phosphate (R02649, EC 2.7.2.8). Catalysed by acetylglutamate kinase: argB (MI149_17960).
3) N-Acetyl-L-glutamate 5-phosphate => N-Acetyl-L-glutamate 5-semialdehyde. N-Acetyl-L-glutamate 5-semialdehyde + Orthophosphate + NADP+ <=> N-Acetyl-L-glutamate 5-phosphate + NADPH + H+ (R03443, EC 1.2.1.38). Catalysed by N-acetyl-gamma-glutamyl-phosphate reductase: argC (MI149_17970).
4) N-Acetyl-L-glutamate 5-semialdehyde => N-Acetylornithine. N-Acetylornithine + 2-Oxoglutarate <=> N-Acetyl-L-glutamate 5-semialdehyde + L-Glutamate (R02283, EC 2.6.1.11). Catalysed by acetylornithine/N-succinyldiaminopimelate aminotransferase: MI149_17955.
5) N-Acetylornithine => L-Ornithine. N-Acetylornithine + L-Glutamate <=> L-Ornithine + N-Acetyl-L-glutamate (R02282, EC 2.3.1.35). Catalysed by glutamate N-acetyltransferase / amino-acid N-acetyltransferase: argJ.

Reaction sequence 8:
1) D-Fructose 6-phosphate + D-Glyceraldehyde 3-phosphate <=> D-Erythrose 4-phosphate + D-Xylulose 5-phosphate (R01067, EC 2.2.1.1). Catalysed by transketolase: tkt (MI149_09375), tkt (MI149_14090).
2) D-Erythrose 4-phosphate + D-Fructose 6-phosphate <=> Sedoheptulose 7-phosphate + D-Glyceraldehyde 3-phosphate. Sedoheptulose 7-phosphate + D-Glyceraldehyde 3-phosphate <=> D-Erythrose 4-phosphate + D-Fructose 6-phosphate (R08575, EC 2.2.1.2). Catalysed by transaldolase: tal (MI149_14085).
3) Sedoheptulose 7-phosphate + D-Glyceraldehyde 3-phosphate <=> D-Ribose 5-phosphate + D-Xylulose 5-phosphate (R01641, EC 2.2.1.1). Catalysed by transketolase: tkt.
4) D-Xylulose 5-phosphate <=> D-Ribulose 5-phosphate. D-Ribulose 5-phosphate <=> D-Xylulose 5-phosphate (R01529, EC 5.1.3.1). Catalysed by ribulose-phosphate 3-epimerase: rpe (MI149_09370), rpe (MI149_13915).
5) D-Ribulose 5-phosphate <=> D-Ribose 5-phosphate. D-Ribose 5-phosphate <=> D-Ribulose 5-phosphate (R01056, EC 5.3.1.6). Catalysed by ribose 5-phosphate isomerase B: MI149_20765.

Reaction sequence 9:
1) 3-Phospho-D-glycerate <=> 3-Phosphonooxypyruvate. 3-Phospho-D-glycerate + NAD+ <=> 3-Phosphonooxypyruvate + NADH + H+ (R01513, EC 1.1.1.95). Catalysed by D-3-phosphoglycerate dehydrogenase / 2-oxoglutarate reductase: serA (MI149_10940).
2) 3-Phosphonooxypyruvate <=> O-Phospho-L-serine. O-Phospho-L-serine + 2-Oxoglutarate <=> 3-Phosphonooxypyruvate + L-Glutamate (R04173, EC 2.6.1.52). Catalysed by phosphoserine aminotransferase: serC (MI149_24740).
3) O-Phospho-L-serine => L-Serine. O-Phospho-L-serine + H2O <=> L-Serine + Orthophosphate (R00582, EC 3.1.3.3). Catalysed by phosphoserine phosphatase: serB (MI149_09570).

Reaction sequence 10:
1) Oxaloacetate + Acetyl-CoA => Citrate. Citrate + CoA <=> Acetyl-CoA + H2O + Oxaloacetate (R00351, EC 2.3.3.1). Catalysed by citrate synthase: MI149_24685, MI149_24710.
2) Citrate => Isocitrate. Citrate <=> cis-Aconitate + H2O (R01325, EC 4.2.1.3). Catalysed by aconitate hydratase: acnA (MI149_14205). Then: Isocitrate <=> cis-Aconitate + H2O (R01900, EC 4.2.1.3). Catalysed by aconitate hydratase: acnA. Alternatively: Citrate <=> Isocitrate (R01324, EC 4.2.1.3). Catalysed by aconitate hydratase: acnA.
3) Isocitrate => 2-Oxoglutarate. Isocitrate + NADP+ <=> Oxalosuccinate + NADPH + H+ (R01899, EC 1.1.1.42). Catalysed by isocitrate dehydrogenase: MI149_07740. Then: Oxalosuccinate <=> 2-Oxoglutarate + CO2 (R00268, EC 1.1.1.42). Catalysed by isocitrate dehydrogenase: MI149_07740. Alternatively: Isocitrate + NADP+ <=> 2-Oxoglutarate + CO2 + NADPH + H+ (R00267, EC 1.1.1.42). Catalysed by isocitrate dehydrogenase: MI149_07740.

Reaction sequence 11:
1) L-Glutamate => L-Glutamyl 5-phosphate. ATP + L-Glutamate <=> ADP + L-Glutamyl 5-phosphate (R00239, EC 2.7.2.11). Catalysed by glutamate 5-kinase: proB (MI149_20420).
2) L-Glutamyl 5-phosphate => L-Glutamate 5-semialdehyde. L-Glutamate 5-semialdehyde + Orthophosphate + NADP+ <=> L-Glutamyl 5-phosphate + NADPH + H+ (R03313, EC 1.2.1.41). Catalysed by glutamate-5-semialdehyde dehydrogenase: MI149_20320.
3) L-Glutamate 5-semialdehyde => (S)-1-Pyrroline-5-carboxylate. L-Glutamate 5-semialdehyde <=> (S)-1-Pyrroline-5-carboxylate + H2O (R03314). Non-enzymatic.
4) (S)-1-Pyrroline-5-carboxylate => L-Proline. L-Proline + NADP+ <=> (S)-1-Pyrroline-5-carboxylate + NADPH + H+ (R01251, EC 1.5.1.2). Catalysed by pyrroline-5-carboxylate reductase: proC (MI149_04275).

Reaction sequence 12:
1) Carbamoyl phosphate + L-Ornithine => L-Citrulline. Carbamoyl phosphate + L-Ornithine <=> Orthophosphate + L-Citrulline (R01398, EC 2.1.3.3). Catalysed by ornithine carbamoyltransferase: argF (MI149_17950).
2) L-Citrulline + L-Aspartate => N-(L-Arginino)succinate. ATP + L-Citrulline + L-Aspartate <=> AMP + Diphosphate + N-(L-Arginino)succinate (R01954, EC 6.3.4.5). Catalysed by argininosuccinate synthase: MI149_17940.
3) N-(L-Arginino)succinate => L-Arginine + Fumarate. N-(L-Arginino)succinate <=> Fumarate + L-Arginine (R01086, EC 4.3.2.1). Catalysed by argininosuccinate lyase: argH (MI149_17935).

Reaction sequence 13:
1) L-Serine => O-Acetyl-L-serine. L-Serine + Acetyl-CoA <=> O-Acetyl-L-serine + CoA (R00586, EC 2.3.1.30). Catalysed by serine O-acetyltransferase: cysE (MI149_27815).
2) O-Acetyl-L-serine + Hydrogen sulfide => L-Cysteine. O-Acetyl-L-serine + Hydrogen sulfide <=> L-Cysteine + Acetate (R00897, EC 2.5.1.47). Catalysed by cysteine synthase: MI149_07660, MI149_26950, cysK (MI149_27810).

Reaction sequence 14:
1) L-Serine + L-Homocysteine => L-Cystathionine. L-Serine + L-Homocysteine <=> L-Cystathionine + H2O (R01290, EC 4.2.1.22). Catalysed by cystathionine beta-synthase: MI149_06540.
2) L-Cystathionine => L-Cysteine. L-Cystathionine + H2O <=> L-Cysteine + Ammonia + 2-Oxobutanoate (R01001, EC 4.4.1.1). Catalysed by cystathionine gamma-lyase: MI149_11020.

Reaction sequence 15 (genes listed for only part of it):
1) L-Aspartate => 4-Phospho-L-aspartate. Reaction R00480 (MI149_27245), as in step 1 of reaction sequence 2.
2) 4-Phospho-L-aspartate => L-Aspartate 4-semialdehyde. Reaction R02291 (MI149_27240), as in step 2 of reaction sequence 2.
3) L-Aspartate 4-semialdehyde => L-Homoserine. Reaction R01773 (MI149_22415), as in step 3 of reaction sequence 6. Alternatively: Reaction R01775 (MI149_22415), as in step 3 of reaction sequence 6.
4) L-Homoserine => O-Succinyl-L-homoserine. Succinyl-CoA + L-Homoserine <=> CoA + O-Succinyl-L-homoserine (R01777, EC 2.3.1.46). Catalysed by homoserine O-acetyltransferase/O-succinyltransferase: MI149_07730.
5) O-Succinyl-L-homoserine => L-Cystathionine. O-Succinyl-L-homoserine + L-Cysteine <=> L-Cystathionine + Succinate (R03260, EC 2.5.1.48). Catalysed by cystathionine gamma-synthase: MI149_06555.
6) From the product of step 3: L-Homoserine => O-Phospho-L-homoserine. Reaction R01771 (thrB), as in step 4 of reaction sequence 6.
7) O-Phospho-L-homoserine => L-Cystathionine. Reaction R13363. No gene is listed for this step.
8) L-Cystathionine => L-Homocysteine. Reaction R01286. No gene is listed for this step.
9) L-Homocysteine => L-Methionine. 5-Methyltetrahydrofolate + L-Homocysteine <=> Tetrahydrofolate + L-Methionine (R00946, EC 2.1.1.13). Catalysed by 5-methyltetrahydrofolate--homocysteine methyltransferase: metH (MI149_18570).

Reaction sequence 16:
1) Chorismate => Anthranilate. Chorismate + Ammonia <=> Anthranilate + Pyruvate + H2O (R00985, EC 4.1.3.27). Catalysed by anthranilate synthase component I: MI149_14685. Alternatively: Chorismate + L-Glutamine <=> Anthranilate + Pyruvate + L-Glutamate (R00986, EC 4.1.3.27). Catalysed by anthranilate synthase component I: MI149_14685.
2) Anthranilate => N-(5-Phospho-D-ribosyl)anthranilate. N-(5-Phospho-D-ribosyl)anthranilate + Diphosphate <=> Anthranilate + 5-Phospho-alpha-D-ribose 1-diphosphate (R01073, EC 2.4.2.18). Catalysed by anthranilate phosphoribosyltransferase: trpD (MI149_18970).
3) N-(5-Phospho-D-ribosyl)anthranilate <=> 1-(2-Carboxyphenylamino)-1-deoxy-D-ribulose 5-phosphate (R03509, EC 5.3.1.24). Catalysed by phosphoribosylanthranilate isomerase: MI149_24415; phosphoribosyl isomerase A: priA.
4) 1-(2-Carboxyphenylamino)-1-deoxy-D-ribulose 5-phosphate => Indoleglycerol phosphate. 1-(2-Carboxyphenylamino)-1-deoxy-D-ribulose 5-phosphate <=> Indoleglycerol phosphate + CO2 + H2O (R03508, EC 4.1.1.48). Catalysed by indole-3-glycerol phosphate synthase: trpC (MI149_14695).
5) Indoleglycerol phosphate => L-Tryptophan. L-Serine + Indoleglycerol phosphate <=> L-Tryptophan + D-Glyceraldehyde 3-phosphate + H2O (R02722, EC 4.2.1.20). Catalysed by tryptophan synthase alpha chain: trpA (MI149_14705); tryptophan synthase beta chain: trpB (MI149_14700).

Reaction sequence 17:
1) Chorismate <=> Prephenate (R01715, EC 5.4.99.5). Catalysed by chorismate mutase: MI149_16645, MI149_24155.
2) Prephenate => Phenylpyruvate. Prephenate <=> Phenylpyruvate + H2O + CO2 (R01373, EC 4.2.1.51, 4.2.1.91). Catalysed by cyclohexadienyl dehydratase: MI149_16130; prephenate dehydratase: pheA (MI149_28120).
3) Phenylpyruvate => L-Phenylalanine. L-Phenylalanine + 2-Oxoglutarate <=> Phenylpyruvate + L-Glutamate (R00694, EC 2.6.1.9). Catalysed by histidinol-phosphate aminotransferase: MI149_06095, MI149_14640, hisC.

Reaction sequence 18:
1) Chorismate => Prephenate. Reaction R01715 (MI149_16645, MI149_24155), as in step 1 of reaction sequence 17.
2) Prephenate => 3-(4-Hydroxyphenyl)pyruvate. Prephenate + NAD+ <=> 3-(4-Hydroxyphenyl)pyruvate + CO2 + NADH + H+ (R01728, EC 1.3.1.12). Catalysed by prephenate dehydrogenase: MI149_27605.
3) 3-(4-Hydroxyphenyl)pyruvate => L-Tyrosine. L-Tyrosine + 2-Oxoglutarate <=> 3-(4-Hydroxyphenyl)pyruvate + L-Glutamate (R00734, EC 2.6.1.9). Catalysed by histidinol-phosphate aminotransferase: MI149_06095, MI149_14640, hisC.

Reaction sequence 19 (genes listed for only part of it):
1) Pyruvate => (R)-2-Methylmalate. Reaction R07399. No gene is listed for this step.
2) (R)-2-Methylmalate => 2-Methylmaleate. (R)-2-Methylmalate <=> 2-Methylmaleate + H2O (R03896, EC 4.2.1.35). Catalysed by 3-isopropylmalate/(R)-2-methylmalate dehydratase large subunit: leuC (MI149_10985); 3-isopropylmalate/(R)-2-methylmalate dehydratase small subunit: leuD (MI149_10990).
3) 2-Methylmaleate => D-erythro-3-Methylmalate. 2-Methylmaleate + H2O <=> D-erythro-3-Methylmalate (R03898, EC 4.2.1.35). Catalysed by 3-isopropylmalate/(R)-2-methylmalate dehydratase large subunit: leuC; 3-isopropylmalate/(R)-2-methylmalate dehydratase small subunit: leuD.
4) D-erythro-3-Methylmalate => 2-Oxobutanoate. 2-Oxobutanoate + CO2 + NADH + H+ <=> D-erythro-3-Methylmalate + NAD+ (R00994, EC 1.1.1.85). Catalysed by 3-isopropylmalate dehydrogenase: MI149_10945.

Reaction sequence 20 (genes listed for only part of it):
1) D-Ribulose 5-phosphate + Formaldehyde <=> D-arabino-Hex-3-ulose 6-phosphate. Reaction R05338. No gene is listed for this step.
2) D-arabino-Hex-3-ulose 6-phosphate <=> D-Fructose 6-phosphate. Reaction R05339. No gene is listed for this step.
3) D-Fructose 6-phosphate <=> D-Fructose 1,6-bisphosphate. ATP + D-Fructose 6-phosphate <=> ADP + D-Fructose 1,6-bisphosphate (R00756, EC 2.7.1.11). Catalysed by 6-phosphofructokinase 2: MI149_12720; ATP-dependent phosphofructokinase / diphosphate-dependent phosphofructokinase: MI149_09410.
4) D-Fructose 1,6-bisphosphate <=> D-Glyceraldehyde 3-phosphate. D-Fructose 1,6-bisphosphate <=> Glycerone phosphate + D-Glyceraldehyde 3-phosphate (R01068, EC 4.1.2.13). Catalysed by fructose-bisphosphate aldolase, class I: MI149_07525, MI149_09355; fructose-bisphosphate aldolase, class II: fbaA (MI149_03270), MI149_15325.

Further reactions:
* L-Threonine => 2-Oxobutanoate. L-Threonine <=> 2-Oxobutanoate + Ammonia (R00996, EC 4.3.1.19). Catalysed by threonine dehydratase: ilvA (MI149_14515).
* L-Methionine => S-Adenosyl-L-methionine. Orthophosphate + Diphosphate + S-Adenosyl-L-methionine <=> ATP + L-Methionine + H2O (R00177, EC 2.5.1.6). Catalysed by S-adenosylmethionine synthetase: metK (MI149_13840).
* S-Adenosyl-L-homocysteine => S-Ribosyl-L-homocysteine. S-Adenosyl-L-homocysteine + H2O <=> S-Ribosyl-L-homocysteine + Adenine (R00194, EC 3.2.2.9). Catalysed by adenosylhomocysteine nucleosidase: MI149_28540.
* L-Arogenate => L-Phenylalanine. L-Arogenate <=> L-Phenylalanine + H2O + CO2 (R00691, EC 4.2.1.51, 4.2.1.91). Catalysed by cyclohexadienyl dehydratase: MI149_16130; prephenate dehydratase: pheA.
* D-Ribose 5-phosphate => 5-Phospho-alpha-D-ribose 1-diphosphate. ATP + D-Ribose 5-phosphate <=> AMP + 5-Phospho-alpha-D-ribose 1-diphosphate (R01049, EC 2.7.6.1). Catalysed by ribose-phosphate pyrophosphokinase: MI149_23595.
* L-Aspartate 4-semialdehyde => L-2,4-Diaminobutanoate. L-Glutamate + L-Aspartate 4-semialdehyde <=> 2-Oxoglutarate + L-2,4-Diaminobutanoate (R06977, EC 2.6.1.76). Catalysed by diaminobutyrate-2-oxoglutarate transaminase: ectB (MI149_06345).
* Pyruvate => Oxaloacetate. ATP + Pyruvate + HCO3- <=> ADP + Orthophosphate + Oxaloacetate (R00344, EC 6.4.1.1). Catalysed by pyruvate carboxylase: MI149_11115.
* 3-Methyl-2-oxobutanoic acid => alpha-Isopropylmalate. alpha-Isopropylmalate + CoA <=> Acetyl-CoA + 3-Methyl-2-oxobutanoic acid + H2O (R01213, EC 2.3.3.13). Catalysed by 2-isopropylmalate synthase: leuA (MI149_27300).
* alpha-Isopropylmalate => (2R,3S)-3-Isopropylmalate. (2R,3S)-3-Isopropylmalate <=> alpha-Isopropylmalate (R10170, EC 4.2.1.33). Catalysed by 3-isopropylmalate/(R)-2-methylmalate dehydratase large subunit: leuC; 3-isopropylmalate/(R)-2-methylmalate dehydratase small subunit: leuD.
* (2R,3S)-3-Isopropylmalate => 4-Methyl-2-oxopentanoate. (2R,3S)-3-Isopropylmalate + NAD+ <=> 4-Methyl-2-oxopentanoate + CO2 + NADH + H+ (R10052, EC 1.1.1.85). Catalysed by 3-isopropylmalate dehydrogenase: MI149_10945.
* L-Aspartate => L-Asparagine. ATP + L-Aspartate + L-Glutamine + H2O <=> AMP + Diphosphate + L-Asparagine + L-Glutamate (R00578, EC 6.3.5.4). Catalysed by asparagine synthase (glutamine-hydrolysing): MI149_11575, asnB (MI149_19015).
* L-Glutamate => L-Glutamine. ATP + L-Glutamate + Ammonia <=> ADP + Orthophosphate + L-Glutamine (R00253, EC 6.3.1.2). Catalysed by glutamine synthetase: MI149_11585, MI149_16765, glnA (MI149_19130), glnA (MI149_19160), glnT (MI149_20220), MI149_20625, glnT (MI149_27265).
* L-Glutamine => L-Glutamate. 2 L-Glutamate + NADP+ <=> L-Glutamine + 2-Oxoglutarate + NADPH + H+ (R00114, EC 1.4.1.13). Catalysed by glutamate synthase (NADPH) large chain: gltB (MI149_18465), gltB (MI149_28280); glutamate synthase (NADPH) small chain: MI149_18460, MI149_28275.
* L-Threonine <=> Glycine. L-Threonine <=> Glycine + Acetaldehyde (R00751, EC 4.1.2.48). Catalysed by threonine aldolase: MI149_19865.
* Glycine <=> L-Serine. 5,10-Methylenetetrahydrofolate + Glycine + H2O <=> Tetrahydrofolate + L-Serine (R00945, EC 2.1.2.1). Catalysed by glycine hydroxymethyltransferase: MI149_06635.
* L-Serine => Pyruvate. L-Serine <=> Pyruvate + Ammonia (R00220, EC 4.3.1.19). Catalysed by threonine dehydratase: ilvA.
* 2-Oxoglutarate <=> L-Glutamate. L-Alanine + 2-Oxoglutarate <=> Pyruvate + L-Glutamate (R00258, EC 2.6.1.2). Catalysed by alanine-synthesizing transaminase: MI149_02915, MI149_09130.
* (S)-1-Pyrroline-5-carboxylate => L-Proline. L-Proline + NAD+ <=> (S)-1-Pyrroline-5-carboxylate + NADH + H+ (R01248, EC 1.5.1.2). Catalysed by pyrroline-5-carboxylate reductase: proC.
* O-Phospho-L-serine => L-Cysteine. O-Phospho-L-serine + Hydrogen sulfide <=> L-Cysteine + Orthophosphate (R07274, EC 2.5.1.47). Catalysed by cysteine synthase: MI149_07660, MI149_26950, cysK.
* L-Histidinol => L-Histidine. L-Histidinol + 2 NAD+ + H2O <=> L-Histidine + 2 NADH + 2 H+ (R01158, EC 1.1.1.23). Catalysed by histidinol dehydrogenase: hisD.
* L-Leucine <=> 4-Methyl-2-oxopentanoate. L-Leucine + 2-Oxoglutarate <=> 4-Methyl-2-oxopentanoate + L-Glutamate (R01090, EC 2.6.1.42). Catalysed by branched-chain amino acid aminotransferase: MI149_04800, MI149_19065.

Name of this pathway: Biosynthesis of amino acids - Mycolicibacterium crocinum
KEGG pathway mcro01230
Class: Pathway map

Modules complete in this genome:
* Valine/isoleucine biosynthesis, pyruvate => valine / 2-oxobutanoate => isoleucine (M00019)
* Serine biosynthesis, glycerate-3P => serine (M00020)
* Cysteine biosynthesis, serine => cysteine (M00021)
* Shikimate pathway, phosphoenolpyruvate + erythrose-4P => chorismate (M00022)
* Histidine biosynthesis, PRPP => histidine (M00026)
* Ornithine biosynthesis, glutamate => ornithine (M00028)
* Ectoine biosynthesis, aspartate => ectoine (M00033)
* Cysteine biosynthesis, homocysteine + serine => cysteine (M00338)
* Citrate cycle, first carbon oxidation, oxaloacetate => 2-oxoglutarate (M00010)
* Glycolysis, core module involving three-carbon compounds (M00002)
* PRPP biosynthesis, ribose-5P => PRPP (M00005)
* Pentose phosphate pathway, non-oxidative phase, fructose-6P => ribose-5P (M00007)
* Proline biosynthesis, glutamate => proline (M00015)
* Lysine biosynthesis, succinyl-DAP pathway, aspartate => lysine (M00016)
* Threonine biosynthesis, aspartate => homoserine => threonine (M00018)
* Isoleucine biosynthesis, threonine => 2-oxobutanoate => isoleucine (M00570)
* Leucine biosynthesis, 2-oxoisovalerate => 2-oxoisocaproate (M00432)
* Arginine biosynthesis, ornithine => arginine (M00844)
